Glycosphingolipid biosynthesis - ganglio series in Macaca mulatta
Subsystem of Path2Models BMID000000140466, a genome-scale metabolic model of Macaca mulatta. It holds 24 reactions and 14 genes.
The model assigns no subsystems; reactions are grouped by the KEGG pathway of their KEGG reaction, so a group may be only a fragment of its pathway. Arrows are two-way because the pipeline did not curate directions.

1. R05116, EC 2.4.99.4
   alpha-Neu5Ac-(2->3)-beta-Gal-(1->3)-beta-GalNAc-(1->4)-[alpha-Neu5Ac-(2->8)-alpha-Neu5Ac-(2->3)]-beta-Gal-(1->4)-beta-Glc-(1<->1')-Cer + CMP <-> CMP-N-acetyl-beta-neuraminate + beta-Gal-(1->3)-beta-GalNAc-(1->4)-[alpha-Neu5Ac-(2->8)-alpha-Neu5Ac-(2->3)]-beta-Gal-(1->4)-beta-Glc-(1<->1')-Cer  (intracellular)
   Genes: ST3GAL1 or ST3GAL2

2. R05110, EC 2.4.1.62
   H(+) + UDP + beta-Gal-(1->3)-beta-GalNAc-(1->4)-[alpha-Neu5Ac-(2->8)-alpha-Neu5Ac-(2->3)]-beta-Gal-(1->4)-beta-Glc-(1<->1')-Cer <-> beta-GalNAc-(1->4)-[alpha-Neu5Ac-(2->8)-alpha-Neu5Ac-(2->3)]-beta-Gal-(1->4)-beta-Glc-(1<->1')-Cer + UDP-alpha-D-galactose  (intracellular)
   Genes: B3GALT4

3. (N-Acetylneuraminyl)-galactosylglucosylceramide N-acetylgalactosaminyltransferase, EC 2.4.1.92
   H(+) + UDP + beta-GalNAc-(1->4)-[alpha-Neu5Ac-(2->8)-alpha-Neu5Ac-(2->3)]-beta-Gal-(1->4)-beta-Glc-(1<->1')-Cer <-> alpha-N-acetylneuraminosyl-(2->8)-alpha-N-acetylneuraminosyl-(2->3)-beta-D-galactosyl-(1->4)-beta-D-glucosyl-(1<->1')-ceramide + UDP-N-acetyl-alpha-D-galactosamine  (intracellular)
   Genes: B4GALNT1

4. MNXR36245_i
   CMP-N-acetyl-beta-neuraminate + alpha-N-acetylneuraminosyl-(2->8)-alpha-N-acetylneuraminosyl-(2->3)-beta-D-galactosyl-(1->4)-beta-D-glucosyl-(1<->1')-ceramide <-> CMP + alpha-Neu5Ac-(2->8)-alpha-Neu5Ac-(2->8)-alpha-Neu5Ac-(2->3)-beta-Gal-(1->4)-beta-Glc-(1->1')-Cer  (intracellular)
   Genes: ST8SIA1 or ST8SIA5

5. MNXR59979_i, EC 2.4.1.92
   UDP + MNXM9290 <-> alpha-Neu5Ac-(2->8)-alpha-Neu5Ac-(2->8)-alpha-Neu5Ac-(2->3)-beta-Gal-(1->4)-beta-Glc-(1->1')-Cer + UDP-N-acetyl-alpha-D-galactosamine  (intracellular)
   Genes: B4GALNT1

6. UDP-N-Acetyl-D-galactosamine:(N-acetylneuraminyl)-D-galactosyl--D-glucosylceramide N-acetyl-D-galactrosaminyltransferase, EC 2.4.1.92
   lactosyl-N-acylsphingosine + UDP-N-acetyl-alpha-D-galactosamine <-> H(+) + UDP + N-acetyl-beta-D-galactosyl-(1->4)-beta-D-galactosyl-(1->4)-beta-D-glucosylceramide  (intracellular)
   Genes: B4GALNT1

7. R05111, EC 2.4.1.62
   H(+) + UDP + beta-D-Gal-(1->3)-beta-D-GalNAc-(1->4)-beta-D-Gal-(1->4)-beta-D-Glc-(1<->1')-Cer <-> N-acetyl-beta-D-galactosyl-(1->4)-beta-D-galactosyl-(1->4)-beta-D-glucosylceramide + UDP-alpha-D-galactose  (intracellular)
   Genes: B3GALT4

8. MNXR59980_i, EC 2.4.1.62
   UDP + MNXM9302 <-> UDP-alpha-D-galactose + MNXM9290  (intracellular)
   Genes: B3GALT4

9. UDPgalactose:N-acetyl-D-galactosaminyl-(N-acetylneuraminyl)-D-galactosyl-D-glucosyl-N-acylsphingosine beta-1,3-D-galactosyltransferase, EC 2.4.1.62
   H(+) + beta-D-galactosyl-(1->3)-beta-D-N-acetyl-galactosaminyl-(1->4)-[alpha-N-acetylneuraminyl-(2->3)]-beta-D-galactosyl-(1->4)-beta-D-glucosyl-(1<->1')-ceramide + UDP <-> UDP-alpha-D-galactose + beta-D-GalNAc-(1->4)-[alpha-Neu5Ac-(2->3)]-beta-D-Gal-(1->4)-beta-D-Glc-(1<->1')-Cer  (intracellular)
   Genes: B3GALT4 or GLB1

10. D-Galactosyl-N-acetyl-D-galactosaminyl-(N-acetylneuraminyl)-D- galactosyl-D-glucosylceramide galactohydrolase, EC 3.2.1.23
   beta-D-galactosyl-(1->3)-beta-D-N-acetyl-galactosaminyl-(1->4)-[alpha-N-acetylneuraminyl-(2->3)]-beta-D-galactosyl-(1->4)-beta-D-glucosyl-(1<->1')-ceramide + H2O <-> D-galactopyranose + beta-D-GalNAc-(1->4)-[alpha-Neu5Ac-(2->3)]-beta-D-Gal-(1->4)-beta-D-Glc-(1<->1')-Cer  (intracellular)
   Genes: GLB1 or B3GALT4

11. N-Acetyl-D-galactosaminyl-(N-acetylneuraminyl)-D-galactosyl-D- glucosylceramide N-acetylhexosaminohydrolase, EC 3.2.1.52
   H2O + beta-D-GalNAc-(1->4)-[alpha-Neu5Ac-(2->3)]-beta-D-Gal-(1->4)-beta-D-Glc-(1<->1')-Cer <-> N-acetyl-D-galactosamine + alpha-N-acetylneuraminyl-(2->3)-alpha-D-galactosyl-(1->4)-beta-D-glucosyl-(1<->1)-ceramide  (intracellular)
   Genes: HEXA or HEXB or B4GALNT1

12. CMP-N-acetylneuraminate:alpha-N-acetylneuraminyl-2,3-beta-D-galactoside alpha-2,8-N-acetylneuraminyltransferase, EC 2.4.99.8
   CMP-N-acetyl-beta-neuraminate + alpha-N-acetylneuraminyl-(2->3)-alpha-D-galactosyl-(1->4)-beta-D-glucosyl-(1<->1)-ceramide <-> CMP + alpha-N-acetylneuraminosyl-(2->8)-alpha-N-acetylneuraminosyl-(2->3)-beta-D-galactosyl-(1->4)-beta-D-glucosyl-(1<->1')-ceramide  (intracellular)
   Genes: ST8SIA1

13. CMP-N-acetylneuraminate:lactosylceramide alpha-2,3-N-acetylneuraminyltransferase, EC 2.4.99.9
   CMP-N-acetyl-beta-neuraminate + lactosyl-N-acylsphingosine <-> CMP + alpha-N-acetylneuraminyl-(2->3)-alpha-D-galactosyl-(1->4)-beta-D-glucosyl-(1<->1)-ceramide  (intracellular)
   Genes: ST3GAL5

14. (N-Acetylneuraminyl)-galactosylglucosylceramide N-acetylgalactosaminyltransferase, EC 2.4.1.165, 2.4.1.92
   H(+) + UDP + beta-D-GalNAc-(1->4)-[alpha-Neu5Ac-(2->3)]-beta-D-Gal-(1->4)-beta-D-Glc-(1<->1')-Cer <-> UDP-N-acetyl-alpha-D-galactosamine + alpha-N-acetylneuraminyl-(2->3)-alpha-D-galactosyl-(1->4)-beta-D-glucosyl-(1<->1)-ceramide  (intracellular)
   Genes: B4GALNT1 or HEXA or HEXB

15. R05114, EC 2.4.99.-
   CMP-N-acetyl-beta-neuraminate + alpha-Neu5Ac-(2->3)-beta-Gal-(1->3)-beta-GalNAc-(1->4)-[alpha-Neu5Ac-(2->8)-alpha-Neu5Ac-(2->3)]-beta-Gal-(1->4)-beta-Glc-(1<->1')-Cer <-> CMP + alpha-Neu5Ac-(2->8)-alpha-Neu5Ac-(2->3)-beta-Gal-(1->3)-beta-GalNAc-(1->4)-[alpha-Neu5Ac-(2->8)-alpha-Neu5Ac-(2->3)]-beta-Gal-(1->4)-beta-Glc-(1<->1')-Cer  (intracellular)
   Genes: ST8SIA5

16. MNXR16388_i
   CMP-N-acetyl-beta-neuraminate + alpha-Neu5Ac-(2->3)-beta-Gal-(1->3)-beta-GalNAc-(1->4)-[alpha-Neu5Ac-(2->8)-alpha-Neu5Ac-(2->3)]-beta-Gal-(1->4)-beta-Glc-(1<->1')-Cer <-> MNXM13317 + CMP  (intracellular)
   Genes: ST6GALNAC6 or ST6GALNAC4 or ST6GALNAC5 or ST6GALNAC3

17. MNXR48769_i
   CMP-N-acetyl-beta-neuraminate + alpha-N-acetylneuraminosyl-(2->3)-beta-D-galactosyl-(1->3)-N-acetyl-beta-D-galactosaminyl-(1->4)-[alpha-N-acetylneuraminosyl-(2->3)]-beta-D-galactosyl-(1->4)-beta-D-glucosylceramide <-> MNXM13400 + CMP  (intracellular)
   Genes: ST6GALNAC6 or ST6GALNAC4 or ST6GALNAC5 or ST6GALNAC3

18. MNXR16394_i
   CMP-N-acetyl-beta-neuraminate + MNXM7894 <-> MNXM13355 + CMP  (intracellular)
   Genes: ST8SIA5

19. MNXR16395_i
   CMP-N-acetyl-beta-neuraminate + MNXM7894 <-> MNXM13385 + CMP  (intracellular)
   Genes: ST6GALNAC3 or ST6GALNAC4 or ST6GALNAC6 or ST6GALNAC5

20. CMP-N-acetylneuraminate:alpha-N-acetylneuraminyl-2,3-beta-D-galactoside alpha-2,8-N-acetylneuraminyltransferase, EC 2.4.99.-
   CMP-N-acetyl-beta-neuraminate + alpha-N-acetylneuraminosyl-(2->3)-beta-D-galactosyl-(1->3)-N-acetyl-beta-D-galactosaminyl-(1->4)-[alpha-N-acetylneuraminosyl-(2->3)]-beta-D-galactosyl-(1->4)-beta-D-glucosylceramide <-> CMP + alpha-Neu5Ac-(2->8)-alpha-Neu5Ac-(2->3)-beta-Gal-(1->3)-beta-GalNAc-(1->4)-[alpha-Neu5Ac-(2->3)]-beta-Gal-(1->4)-beta-Glc-(1<->1')-Cer  (intracellular)
   Genes: ST8SIA5

21. CMP-N-acetylneuraminate:D-galactosyl-N-acetyl-D-galactosaminyl-(N-acetylneuraminyl)-D-galactosyl-D-glucosylceramide N-acetylneuraminyltransferase, EC 2.4.99.2, 2.4.99.4
   beta-D-galactosyl-(1->3)-beta-D-N-acetyl-galactosaminyl-(1->4)-[alpha-N-acetylneuraminyl-(2->3)]-beta-D-galactosyl-(1->4)-beta-D-glucosyl-(1<->1')-ceramide + CMP-N-acetyl-beta-neuraminate <-> CMP + alpha-N-acetylneuraminosyl-(2->3)-beta-D-galactosyl-(1->3)-N-acetyl-beta-D-galactosaminyl-(1->4)-[alpha-N-acetylneuraminosyl-(2->3)]-beta-D-galactosyl-(1->4)-beta-D-glucosylceramide  (intracellular)
   Genes: ST3GAL1 or ST3GAL2

22. MNXR16393_i, EC 2.4.99.4
   CMP-N-acetyl-beta-neuraminate + beta-D-Gal-(1->3)-beta-D-GalNAc-(1->4)-beta-D-Gal-(1->4)-beta-D-Glc-(1<->1')-Cer <-> CMP + MNXM7894  (intracellular)
   Genes: ST3GAL1 or ST3GAL2

23. MNXR16392_i
   CMP-N-acetyl-beta-neuraminate + MNXM9260 <-> MNXM13320 + CMP  (intracellular)
   Genes: ST8SIA5

24. MNXR16391_i
   CMP-N-acetyl-beta-neuraminate + MNXM9302 <-> CMP + MNXM9260  (intracellular)
   Genes: ST3GAL1 or ST3GAL2